One subsystem of Lactobacillus plantarum strain CIF17AN2 (Tjmoutinho/Lactobacillus), a genome-scale metabolic model of Lactiplantibacillus plantarum: 6 reactions and 1 gene.
The model file names no subsystems; reactions are grouped by the subsystem or pathway that their identifiers have in BiGG, VMH, KEGG or MetaCyc, so a group may be only a fragment of its pathway.

- 4-Coumaroyl-CoA + Pelargonin <=> CoA + Pelargonidin 3-O-beta-D-glucoside 5-O-(6-coumaroyl-beta-D-glucoside) in the cytosol. hydroxycinnamoyl-CoA:anthocyanidin 3,5-diglucoside 5-O-glucoside-6'''-O-hydroxycinnamoyltransferase (EC 2.3.1.153), encoded by 1590_._344_._peg_._1724.
- Caffeoyl-CoA + Cyanin <=> CoA + Cyanidin 3-glucoside 5-caffeoylglucoside in the cytosol. hydroxycinnamoyl-CoA:anthocyanidin 3,5-diglucoside 5-O-glucoside-6'''-O-hydroxycinnamoyltransferase (EC 2.3.1.153), encoded by 1590_._344_._peg_._1724.
- Caffeoyl-CoA + Delphin <=> CoA + Delphinidin 3-glucoside 5-caffoyl-glucoside in the cytosol. hydroxycinnamoyl-CoA:anthocyanidin 3,5-diglucoside 5-O-glucoside-6'''-O-hydroxycinnamoyltransferase (EC 2.3.1.153), encoded by 1590_._344_._peg_._1724.
- 4-Coumaroyl-CoA + Delphin <=> CoA + Delphinidin 3-O-beta-D-glucoside 5-O-(6-coumaroyl-beta-D-glucoside) in the cytosol. hydroxycinnamoyl-CoA:anthocyanidin 3,5-diglucoside 5-O-glucoside-6'''-O-hydroxycinnamoyltransferase (EC 2.3.1.153), encoded by 1590_._344_._peg_._1724.
- Caffeoyl-CoA + Pelargonin <=> CoA + Pelargonidin 3-glucoside 5-caffeoylglucoside in the cytosol. hydroxycinnamoyl-CoA:anthocyanidin 3,5-diglucoside 5-O-glucoside-6'''-O-hydroxycinnamoyltransferase (EC 2.3.1.153), encoded by 1590_._344_._peg_._1724.
- 4-Coumaroyl-CoA + Cyanin <=> CoA + Cyanidin 3-O-beta-D-glucoside 5-O-(6-coumaroyl-beta-D-glucoside) in the cytosol. hydroxycinnamoyl-CoA:anthocyanidin 3,5-diglucoside 5-O-glucoside-6'''-O-hydroxycinnamoyltransferase (EC 2.3.1.153), encoded by 1590_._344_._peg_._1724.

Subsystem: Anthocyanin biosynthesis